Nitrotoluene degradation in Veillonella dispar
Subsystem of 39778.224 (emmamglass/PATHGENN), a genome-scale metabolic model of Veillonella dispar. It holds 3 reactions and 1 gene.
The model file names no subsystems; reactions are grouped by the subsystem or pathway that their identifiers have in BiGG, VMH, KEGG or MetaCyc, so a group may be only a fragment of its pathway.
Identifiers like dug:HH213_15390 are KEGG genes, often of other species, which seem to stand in for this genome's matching genes.

- Trinitrotoluene + 2 NADPH + 2 H+ <-> 4-Hydroxylamino-2,6-dinitrotoluene + H2O + 2 NADP in the cytosol. rxn07804 (EC 1.-.-.-), encoded by dug:HH213_15390.
- 2 NADH + 2 H+ + Trinitrotoluene <-> H2O + 2 NAD + 4-Hydroxylamino-2,6-dinitrotoluene in the cytosol. rxn07807 (EC 1.-.-.-), encoded by dug:HH213_15390.
- 2 NADH + 2 H+ + Trinitrotoluene <-> 2-Hydroxylamino-4,6-dinitrotoluene + H2O + 2 NAD in the cytosol. rxn07832 (EC 1.-.-.-), encoded by dug:HH213_15390.